Cardiolipin Biosynthesis CL(16:1(9Z)/14:0/14:0/20:3(11Z,14Z,17Z)) (SMP0209346)

Organism: Homo sapiens
Category: Metabolite Pathway / Metabolic

Description:
Cardiolipin (CL) is an important component of the inner mitochondrial membrane where it constitutes about 20% of the total lipid composition. It is essential for the optimal function of numerous enzymes that are involved in mitochondrial energy metabolism (Wikipedia). Cardiolipin biosynthesis occurs mainly in the mitochondria, but there also exists an alternative synthesis route for CDP-diacylglycerol that takes place in the endoplasmic reticulum. This second route may supplement this pathway. All membrane-localized enzymes are coloured dark green in the image. First, dihydroxyacetone phosphate (or glycerone phosphate) from glycolysis is used by the cytosolic enzyme glycerol-3-phosphate dehydrogenase [NAD(+)] to synthesize sn-glycerol 3-phosphate. Second, the mitochondrial outer membrane enzyme glycerol-3-phosphate acyltransferase esterifies an acyl-group to the sn-1 position of sn-glycerol 3-phosphate to form 1-acyl-sn-glycerol 3-phosphate (lysophosphatidic acid or LPA). Third, the enzyme 1-acyl-sn-glycerol-3-phosphate acyltransferase converts LPA into phosphatidic acid (PA or 1,2-diacyl-sn-glycerol 3-phosphate) by esterifying an acyl-group to the sn-2 position of the glycerol backbone. PA is then transferred to the inner mitochondrial membrane to continue cardiolipin synthesis. Fourth, magnesium-dependent phosphatidate cytidylyltransferase catalyzes the conversion of PA into CDP-diacylglycerol. Fifth, CDP-diacylglycerol--glycerol-3-phosphate 3-phosphatidyltransferase synthesizes phosphatidylglycerophosphate (PGP). Sixth, phosphatidylglycerophosphatase and protein-tyrosine phosphatase dephosphorylates PGP to form phosphatidylglycerol (PG). Last, cardiolipin synthase catalyzes the synthesis of cardiolipin by transferring a phosphatidyl group from a second CDP-diacylglycerol to PG. It requires a divalent metal cation cofactor.

Proteins:
Glycerol-3-phosphate dehydrogenase [NAD(+)], cytoplasmic (GPD1, P21695); 1-Acyl-sn-glycerol-3-phosphate acyltransferase epsilon (AGPAT5, Q9NUQ2); Phosphatidate cytidylyltransferase 2 (CDS2, O95674); CDP-diacylglycerol--glycerol-3-phosphate 3-phosphatidyltransferase, mitochondrial (PGS1, Q32NB8); Phosphatidylglycerophosphatase and protein-tyrosine phosphatase 1 (PTPMT1, Q8WUK0); Cardiolipin synthase (CRLS1, Q9UJA2); Glycerol-3-phosphate acyltransferase

Genes in the diagram:
GPAM

Metabolites:
CDP-DG(16:1(9Z)/14:0); Coenzyme A; Cytidine monophosphate; Cytidine triphosphate; Dihydroxyacetone phosphate; Glycerol 3-phosphate; Hydrogen Ion; LysoPA(16:1(9Z)/0:0); NAD; NADH; PA(16:1(9Z)/14:0); PG(16:0/16:0); PGP(16:1(9Z)/14:0); Phosphate; Pyrophosphate; Tetradecanoyl-CoA ; Water

Reactions among these elements:
1. Dihydroxyacetone phosphate + NADH => Glycerol 3-phosphate + NAD; catalyst: Glycerol-3-phosphate dehydrogenase [NAD(+)], cytoplasmic (GPD1)

References:
PMID 16678169, PMID 21173190, PMID 22409430, PMID 16460752, PMID 24549054, PMID 7772607, PMID 14702039, PMID 17974005